Biosynthesis of amino acids - Allofrancisella inopinata
KEGG pathway aii01230
Organism: Allofrancisella inopinata (Prokaryotes > Bacteria > other Gammaproteobacteria > Allofrancisella)
The steps and any description are KEGG's general ones. This genome's genes are matched to them by orthology.
Class: Pathway map

## Tryptophan biosynthesis, chorismate => tryptophan (module M00023, complete in this genome)
1. Chorismate => Anthranilate. Chorismate + Ammonia <=> Anthranilate + Pyruvate + H2O (R00985, EC 4.1.3.27). Catalysed by anthranilate synthase component I: E4K63_08080; anthranilate synthase component II: E4K63_04285, E4K63_08075. Alternatively: Chorismate + L-Glutamine <=> Anthranilate + Pyruvate + L-Glutamate (R00986, EC 4.1.3.27). Catalysed by anthranilate synthase component I: E4K63_08080; anthranilate synthase component II: E4K63_04285, E4K63_08075.
2. Anthranilate => N-(5-Phospho-D-ribosyl)anthranilate. N-(5-Phospho-D-ribosyl)anthranilate + Diphosphate <=> Anthranilate + 5-Phospho-alpha-D-ribose 1-diphosphate (R01073, EC 2.4.2.18). Catalysed by anthranilate phosphoribosyltransferase: trpD (E4K63_08070).
3. N-(5-Phospho-D-ribosyl)anthranilate <=> 1-(2-Carboxyphenylamino)-1-deoxy-D-ribulose 5-phosphate (R03509, EC 5.3.1.24). Catalysed by indole-3-glycerol phosphate synthase / phosphoribosylanthranilate isomerase: trpCF (E4K63_07590).
4. 1-(2-Carboxyphenylamino)-1-deoxy-D-ribulose 5-phosphate => Indoleglycerol phosphate. 1-(2-Carboxyphenylamino)-1-deoxy-D-ribulose 5-phosphate <=> Indoleglycerol phosphate + CO2 + H2O (R03508, EC 4.1.1.48). Catalysed by indole-3-glycerol phosphate synthase / phosphoribosylanthranilate isomerase: trpCF.
5. Indoleglycerol phosphate => L-Tryptophan. L-Serine + Indoleglycerol phosphate <=> L-Tryptophan + D-Glyceraldehyde 3-phosphate + H2O (R02722, EC 4.2.1.20). Catalysed by tryptophan synthase alpha chain: trpA (E4K63_00430); tryptophan synthase beta chain: trpB (E4K63_00425).

## Glycolysis, core module involving three-carbon compounds (module M00002, complete in this genome)
1. Glycerone phosphate <=> D-Glyceraldehyde 3-phosphate. D-Glyceraldehyde 3-phosphate <=> Glycerone phosphate (R01015, EC 5.3.1.1). Catalysed by triosephosphate isomerase (TIM): E4K63_07805.
2. D-Glyceraldehyde 3-phosphate <=> 3-Phospho-D-glyceroyl phosphate. D-Glyceraldehyde 3-phosphate + Orthophosphate + NAD+ <=> 3-Phospho-D-glyceroyl phosphate + NADH + H+ (R01061, EC 1.2.1.12). Catalysed by glyceraldehyde 3-phosphate dehydrogenase (phosphorylating): gap (E4K63_02030).
3. 3-Phospho-D-glyceroyl phosphate <=> 3-Phospho-D-glycerate. ATP + 3-Phospho-D-glycerate <=> ADP + 3-Phospho-D-glyceroyl phosphate (R01512, EC 2.7.2.3). Catalysed by phosphoglycerate kinase: E4K63_02025.
4. 3-Phospho-D-glycerate <=> 2-Phospho-D-glycerate. 2-Phospho-D-glycerate <=> 3-Phospho-D-glycerate (R01518, EC 5.4.2.12). Catalysed by 2,3-bisphosphoglycerate-independent phosphoglycerate mutase: E4K63_05430.
5. 2-Phospho-D-glycerate <=> Phosphoenolpyruvate. 2-Phospho-D-glycerate <=> Phosphoenolpyruvate + H2O (R00658, EC 4.2.1.11). Catalysed by enolase 1/2/3: E4K63_02760.
6. Phosphoenolpyruvate => Pyruvate. ATP + Pyruvate <=> ADP + Phosphoenolpyruvate (R00200, EC 2.7.1.40). Catalysed by pyruvate kinase: pyk (E4K63_02020).

## Pentose phosphate pathway, non-oxidative phase, fructose-6P => ribose-5P (module M00007, complete in this genome)
1. D-Fructose 6-phosphate + D-Glyceraldehyde 3-phosphate <=> D-Erythrose 4-phosphate + D-Xylulose 5-phosphate (R01067, EC 2.2.1.1). Catalysed by transketolase: tkt (E4K63_02035).
2. D-Erythrose 4-phosphate + D-Fructose 6-phosphate <=> Sedoheptulose 7-phosphate + D-Glyceraldehyde 3-phosphate. Sedoheptulose 7-phosphate + D-Glyceraldehyde 3-phosphate <=> D-Erythrose 4-phosphate + D-Fructose 6-phosphate (R08575, EC 2.2.1.2). Catalysed by transaldolase: tal (E4K63_04045).
3. Sedoheptulose 7-phosphate + D-Glyceraldehyde 3-phosphate <=> D-Ribose 5-phosphate + D-Xylulose 5-phosphate (R01641, EC 2.2.1.1). Catalysed by transketolase: tkt.
4. D-Xylulose 5-phosphate <=> D-Ribulose 5-phosphate. D-Ribulose 5-phosphate <=> D-Xylulose 5-phosphate (R01529, EC 5.1.3.1). Catalysed by ribulose-phosphate 3-epimerase: rpe (E4K63_03100).
5. D-Ribulose 5-phosphate <=> D-Ribose 5-phosphate. D-Ribose 5-phosphate <=> D-Ribulose 5-phosphate (R01056, EC 5.3.1.6). Catalysed by ribose 5-phosphate isomerase A: rpiA (E4K63_05140).

## Serine biosynthesis, glycerate-3P => serine (module M00020, complete in this genome)
1. 3-Phospho-D-glycerate <=> 3-Phosphonooxypyruvate. 3-Phospho-D-glycerate + NAD+ <=> 3-Phosphonooxypyruvate + NADH + H+ (R01513, EC 1.1.1.95). Catalysed by D-3-phosphoglycerate dehydrogenase / 2-oxoglutarate reductase: serA (E4K63_04735).
2. 3-Phosphonooxypyruvate <=> O-Phospho-L-serine. O-Phospho-L-serine + 2-Oxoglutarate <=> 3-Phosphonooxypyruvate + L-Glutamate (R04173, EC 2.6.1.52). Catalysed by phosphoserine aminotransferase: serC (E4K63_04935).
3. O-Phospho-L-serine => L-Serine. O-Phospho-L-serine + H2O <=> L-Serine + Orthophosphate (R00582, EC 3.1.3.3). Catalysed by phosphoserine phosphatase: E4K63_05275.

## Citrate cycle, first carbon oxidation, oxaloacetate => 2-oxoglutarate (module M00010, complete in this genome)
1. Oxaloacetate + Acetyl-CoA => Citrate. Citrate + CoA <=> Acetyl-CoA + H2O + Oxaloacetate (R00351, EC 2.3.3.1). Catalysed by citrate synthase: E4K63_07850.
2. Citrate => Isocitrate. Citrate <=> cis-Aconitate + H2O (R01325, EC 4.2.1.3). Catalysed by aconitate hydratase A / 2-methylisocitrate dehydratase: acnA (E4K63_01075). Then: Isocitrate <=> cis-Aconitate + H2O (R01900, EC 4.2.1.3). Catalysed by aconitate hydratase A / 2-methylisocitrate dehydratase: acnA. Alternatively: Citrate <=> Isocitrate (R01324, EC 4.2.1.3). Catalysed by aconitate hydratase A / 2-methylisocitrate dehydratase: acnA.
3. Isocitrate => 2-Oxoglutarate. Isocitrate + NADP+ <=> Oxalosuccinate + NADPH + H+ (R01899, EC 1.1.1.42). Catalysed by isocitrate dehydrogenase: E4K63_02135. Then: Oxalosuccinate <=> 2-Oxoglutarate + CO2 (R00268, EC 1.1.1.42). Catalysed by isocitrate dehydrogenase: E4K63_02135. Alternatively: Isocitrate + NADP+ <=> 2-Oxoglutarate + CO2 + NADPH + H+ (R00267, EC 1.1.1.42). Catalysed by isocitrate dehydrogenase: E4K63_02135.

## Shikimate pathway, phosphoenolpyruvate + erythrose-4P => chorismate (module M00022, partly present)
1. Phosphoenolpyruvate + D-Erythrose 4-phosphate => 2-Dehydro-3-deoxy-D-arabino-heptonate 7-phosphate. Phosphoenolpyruvate + D-Erythrose 4-phosphate + H2O <=> 2-Dehydro-3-deoxy-D-arabino-heptonate 7-phosphate + Orthophosphate (R01826, EC 2.5.1.54). Catalysed by 3-deoxy-7-phosphoheptulonate synthase: E4K63_04420.
2. 2-Dehydro-3-deoxy-D-arabino-heptonate 7-phosphate => 3-Dehydroquinate. 2-Dehydro-3-deoxy-D-arabino-heptonate 7-phosphate <=> 3-Dehydroquinate + Orthophosphate (R03083, EC 4.2.3.4). Catalysed by 3-dehydroquinate synthase: aroB (E4K63_03920).
3. 3-Dehydroquinate => 3-Dehydroshikimate. Reaction R03084. No gene is listed for this step.
4. 3-Dehydroshikimate => Shikimate. Shikimate + NADP+ <=> 3-Dehydroshikimate + NADPH + H+ (R02413, EC 1.1.1.25). Catalysed by shikimate dehydrogenase: aroE (E4K63_07540).
5. Shikimate => Shikimate 3-phosphate. ATP + Shikimate <=> ADP + Shikimate 3-phosphate (R02412, EC 2.7.1.71). Catalysed by shikimate kinase: aroK (E4K63_03915).
6. Shikimate 3-phosphate => 5-O-(1-Carboxyvinyl)-3-phosphoshikimate. Phosphoenolpyruvate + Shikimate 3-phosphate <=> Orthophosphate + 5-O-(1-Carboxyvinyl)-3-phosphoshikimate (R03460, EC 2.5.1.19). Catalysed by 3-phosphoshikimate 1-carboxyvinyltransferase: aroA (E4K63_02965).
7. 5-O-(1-Carboxyvinyl)-3-phosphoshikimate => Chorismate. 5-O-(1-Carboxyvinyl)-3-phosphoshikimate <=> Chorismate + Orthophosphate (R01714, EC 4.2.3.5). Catalysed by chorismate synthase: aroC (E4K63_02380).

## Phenylalanine biosynthesis, chorismate => phenylpyruvate => phenylalanine (module M00024, partly present)
1. Chorismate <=> Prephenate (R01715, EC 5.4.99.5). Catalysed by chorismate mutase: aroH (E4K63_05985); chorismate mutase / prephenate dehydrogenase: tyrA (E4K63_08040).
2. Prephenate => Phenylpyruvate. Prephenate <=> Phenylpyruvate + H2O + CO2 (R01373, EC 4.2.1.51). Catalysed by prephenate dehydratase: pheA (E4K63_05235).
3. Phenylpyruvate => L-Phenylalanine. L-Phenylalanine + 2-Oxoglutarate <=> Phenylpyruvate + L-Glutamate (R00694, EC 2.6.1.1). Catalysed by aspartate aminotransferase: E4K63_04875, E4K63_05470.

## Tyrosine biosynthesis, chorismate => HPP => tyrosine (module M00025, partly present)
1. Chorismate => Prephenate. Reaction R01715 (aroH, tyrA), as in step 1 of module M00024.
2. Prephenate => 3-(4-Hydroxyphenyl)pyruvate. Prephenate + NAD+ <=> 3-(4-Hydroxyphenyl)pyruvate + CO2 + NADH + H+ (R01728, EC 1.3.1.12). Catalysed by chorismate mutase / prephenate dehydrogenase: tyrA.
3. 3-(4-Hydroxyphenyl)pyruvate => L-Tyrosine. L-Tyrosine + 2-Oxoglutarate <=> 3-(4-Hydroxyphenyl)pyruvate + L-Glutamate (R00734, EC 2.6.1.1). Catalysed by aspartate aminotransferase: E4K63_04875, E4K63_05470.

## Ectoine biosynthesis, aspartate => ectoine (module M00033, partly present)
1. L-Aspartate => 4-Phospho-L-aspartate. ATP + L-Aspartate <=> ADP + 4-Phospho-L-aspartate (R00480, EC 2.7.2.4). Catalysed by aspartate kinase: E4K63_00675.
2. 4-Phospho-L-aspartate => L-Aspartate 4-semialdehyde. L-Aspartate 4-semialdehyde + Orthophosphate + NADP+ <=> 4-Phospho-L-aspartate + NADPH + H+ (R02291, EC 1.2.1.11). Catalysed by aspartate-semialdehyde dehydrogenase: asd (E4K63_00635).
3. L-Aspartate 4-semialdehyde => L-2,4-Diaminobutanoate. L-Glutamate + L-Aspartate 4-semialdehyde <=> 2-Oxoglutarate + L-2,4-Diaminobutanoate (R06977, EC 2.6.1.76). Catalysed by diaminobutyrate-2-oxoglutarate transaminase: E4K63_00670.
4. L-2,4-Diaminobutanoate => N(gamma)-Acetyldiaminobutyrate. Reaction R06978. No gene is listed for this step.
5. N(gamma)-Acetyldiaminobutyrate => Ectoine. Reaction R06979. No gene is listed for this step.

## Further reactions
* L-Methionine => S-Adenosyl-L-methionine. Orthophosphate + Diphosphate + S-Adenosyl-L-methionine <=> ATP + L-Methionine + H2O (R00177, EC 2.5.1.6). Catalysed by S-adenosylmethionine synthetase: E4K63_01325.
* L-Arginine => L-Ornithine + Urea. L-Arginine + H2O <=> L-Ornithine + Urea (R00551, EC 3.5.3.1). Catalysed by arginase: E4K63_06235.
* D-Fructose 1,6-bisphosphate <=> D-Glyceraldehyde 3-phosphate. D-Fructose 1,6-bisphosphate <=> Glycerone phosphate + D-Glyceraldehyde 3-phosphate (R01068, EC 4.1.2.13). Catalysed by fructose-bisphosphate aldolase, class II: E4K63_02015.
* (S)-1-Pyrroline-5-carboxylate => L-Proline. L-Proline + NADP+ <=> (S)-1-Pyrroline-5-carboxylate + NADPH + H+ (R01251, EC 1.5.1.2). Catalysed by pyrroline-5-carboxylate reductase: E4K63_06270.
* L-Arogenate => L-Phenylalanine. L-Arogenate <=> L-Phenylalanine + H2O + CO2 (R00691, EC 4.2.1.51). Catalysed by prephenate dehydratase: pheA.
* D-Ribose 5-phosphate => 5-Phospho-alpha-D-ribose 1-diphosphate. ATP + D-Ribose 5-phosphate <=> AMP + 5-Phospho-alpha-D-ribose 1-diphosphate (R01049, EC 2.7.6.1). Catalysed by ribose-phosphate pyrophosphokinase: E4K63_04550.
* L-Aspartate <=> Oxaloacetate. L-Aspartate + 2-Oxoglutarate <=> Oxaloacetate + L-Glutamate (R00355, EC 2.6.1.1). Catalysed by aspartate aminotransferase: E4K63_04875, E4K63_05470.
* L-Aspartate => L-Asparagine. ATP + L-Aspartate + L-Glutamine + H2O <=> AMP + Diphosphate + L-Asparagine + L-Glutamate (R00578, EC 6.3.5.4). Catalysed by asparagine synthase (glutamine-hydrolysing): E4K63_01525.
* L-Glutamate => L-Glutamine. ATP + L-Glutamate + Ammonia <=> ADP + Orthophosphate + L-Glutamine (R00253, EC 6.3.1.2). Catalysed by glutamine synthetase: E4K63_00955.
* Glycine <=> L-Serine. 5,10-Methylenetetrahydrofolate + Glycine + H2O <=> Tetrahydrofolate + L-Serine (R00945, EC 2.1.2.1). Catalysed by glycine hydroxymethyltransferase: E4K63_05000.
* L-Serine => Pyruvate. L-Serine <=> Pyruvate + Ammonia (R00220, EC 4.3.1.17). Catalysed by L-serine dehydratase: E4K63_05220.
* L-Ornithine => L-Proline. L-Ornithine <=> L-Proline + Ammonia (R00671, EC 4.3.1.12). Catalysed by ornithine cyclodeaminase: E4K63_03275.
* (S)-1-Pyrroline-5-carboxylate => L-Proline. L-Proline + NAD+ <=> (S)-1-Pyrroline-5-carboxylate + NADH + H+ (R01248, EC 1.5.1.2). Catalysed by pyrroline-5-carboxylate reductase: E4K63_06270.

## Modules complete in this genome
* Serine biosynthesis, glycerate-3P => serine (M00020)
* Tryptophan biosynthesis, chorismate => tryptophan (M00023)
* Citrate cycle, first carbon oxidation, oxaloacetate => 2-oxoglutarate (M00010)
* Glycolysis, core module involving three-carbon compounds (M00002)
* PRPP biosynthesis, ribose-5P => PRPP (M00005)
* Pentose phosphate pathway, non-oxidative phase, fructose-6P => ribose-5P (M00007)
